Pyrimidine metabolism in Lacticaseibacillus paracasei ATCC 334
Subsystem of Lactobacillus casei ATCC 334 (Tjmoutinho/Lactobacillus), a genome-scale metabolic model of Lacticaseibacillus paracasei ATCC 334. It holds 45 reactions and 39 genes.
The model file names no subsystems; reactions are grouped by the subsystem or pathway that their identifiers have in BiGG, VMH, KEGG or MetaCyc, so a group may be only a fragment of its pathway.

1. ATP:CMP phosphotransferase (rxn00364_c), EC 2.7.4.14, 2.7.4.25
   ATP + CMP + H+ <-> ADP + CDP  (cytosol)
   Genes: 321967_._11_._peg_._1357

2. 2'-Deoxycytidine diphosphate:oxidized-thioredoxin 2'-oxidoreductase (rxn06076_c), EC 1.17.4.1
   CDP + trdrd -> H2O + dCDP + trdox  (cytosol)
   Genes: 321967_._11_._peg_._1449 and 321967_._11_._peg_._1450 and 321967_._11_._peg_._758

3. ATP:dCDP phosphotransferase (rxn01673_c), EC 2.7.4.6
   ATP + dCDP <-> ADP + dCTP  (cytosol)
   Genes: 321967_._11_._peg_._749

4. dCTP aminohydrolase (dUMP-forming) (rxn05059_c), EC 3.5.4.30
   2 H2O + dCTP <-> PPi + NH3 + H+ + dUMP  (cytosol)
   Genes: 321967_._11_._peg_._1498

5. ATP:deoxyuridine 5'-phosphotransferase (rxn01518_c), EC 2.7.1.21
   ATP + Deoxyuridine <-> ADP + H+ + dUMP  (cytosol)
   Genes: 321967_._11_._peg_._1126 or 321967_._11_._peg_._1127

6. ATP:dUMP phosphotransferase (rxn01517_c), EC 2.7.4.4, 2.7.4.9
   ATP + H+ + dUMP <-> ADP + dUDP  (cytosol)
   Genes: 321967_._11_._peg_._1610

7. ATP:dUDP phosphotransferase (rxn01678_c), EC 2.7.4.6
   ATP + dUDP <-> ADP + dUTP  (cytosol)
   Genes: 321967_._11_._peg_._749

8. dUTP nucleotidohydrolase (rxn01519_c), EC 3.6.1.19, 3.6.1.23
   H2O + dUTP -> PPi + 2 H+ + dUMP  (cytosol)
   Genes: 321967_._11_._peg_._2286 or 321967_._11_._peg_._875

9. 5,10-Methylenetetrahydrofolate:dUMP C-methyltransferase (rxn01520_c), EC 2.1.1.45
   5-10-Methylenetetrahydrofolate + dUMP -> dTMP + Dihydrofolate  (cytosol)
   Genes: 321967_._11_._peg_._1366

10. ATP:thymidine 5'-phosphotransferase (rxn01143_c), EC 2.7.1.21
   ATP + Thymidine <-> ADP + H+ + dTMP  (cytosol)
   Genes: 321967_._11_._peg_._1126 or 321967_._11_._peg_._1127

11. ATP:dTMP phosphotransferase (rxn01513_c), EC 2.7.4.12, 2.7.4.13, 2.7.4.9
   ATP + H+ + dTMP <-> ADP + dTDP  (cytosol)
   Genes: 321967_._11_._peg_._2222

12. ATP:dTDP phosphotransferase (rxn01512_c), EC 2.7.4.6
   ATP + dTDP <-> ADP + TTP  (cytosol)
   Genes: 321967_._11_._peg_._749

13. ATP:dCMP phosphotransferase (rxn01219_c), EC 2.7.4.14, 2.7.4.25
   ATP + H+ + dCMP <-> ADP + dCDP  (cytosol)
   Genes: 321967_._11_._peg_._1357

14. NADPH:oxidized-thioredoxin oxidoreductase (rxn05289_c), EC 1.6.4.5, 1.8.1.9
   NADPH + H+ + trdox <-> NADP + trdrd  (cytosol)
   Genes: 321967_._11_._peg_._826 or 321967_._11_._peg_._919

15. 2'-Deoxyuridine 5'-triphosphate:oxydized-thioredoxin 2'-oxidoreductase (rxn05235_c), EC 1.17.4.2
   CTP + trdrd -> H2O + dCTP + trdox  (cytosol)
   Genes: 321967_._11_._peg_._153

16. 2'-Deoxyuridine 5'-triphosphate:oxydized-thioredoxin 2'-oxidoreductase (rxn05236_c), EC 1.17.4.2
   UTP + trdrd -> H2O + dUTP + trdox  (cytosol)
   Genes: 321967_._11_._peg_._153

17. 2'-Deoxyuridine 5'-diphosphate:oxidized-thioredoxin 2'-oxidoreductase (rxn06075_c), EC 1.17.4.1
   UDP + trdrd -> H2O + dUDP + trdox  (cytosol)
   Genes: 321967_._11_._peg_._1449 and 321967_._11_._peg_._1450 and 321967_._11_._peg_._758

18. ATP:CDP phosphotransferase (rxn00409_c), EC 2.7.4.6
   ATP + CDP <-> ADP + CTP  (cytosol)
   Genes: 321967_._11_._peg_._749

19. UTP:ammonia ligase(ADP-forming) (rxn00410_c), EC 6.3.4.2
   ATP + NH3 + UTP <-> ADP + Phosphate + CTP + 2 H+  (cytosol)
   Genes: 321967_._11_._peg_._2512 or 321967_._11_._peg_._2755

20. dCMP aminohydrolase (rxn01217_c), EC 3.5.4.12
   H2O + H+ + dCMP -> NH3 + dUMP  (cytosol)
   Genes: 321967_._11_._peg_._1463

21. (S)-Dihydroorotate amidohydrolase (rxn01465_c), EC 3.5.2.3
   H2O + S-Dihydroorotate <-> H+ + N-Carbamoyl-L-aspartate  (cytosol)
   Genes: 321967_._11_._peg_._1434

22. ITP:cytidine 5'-phosphotransferase (rxn00707_c), EC 2.7.1.48
   ITP + Cytidine <-> CMP + H+ + IDP  (cytosol)
   Genes: 321967_._11_._peg_._1357

23. ITP:uridine 5'-phosphotransferase (rxn00715_c), EC 2.7.1.48
   ITP + Uridine <-> H+ + IDP + UMP  (cytosol)
   Genes: 321967_._11_._peg_._1650

24. GTP:uridine 5'-phosphotransferase (rxn00713_c), EC 2.7.1.48
   GTP + Uridine <-> GDP + H+ + UMP  (cytosol)
   Genes: 321967_._11_._peg_._1650

25. ATP:UMP phosphotransferase (rxn00119_c), EC 2.7.4.14, 2.7.4.22, 2.7.4.4
   ATP + H+ + UMP <-> ADP + UDP  (cytosol)
   Genes: 321967_._11_._peg_._2436 or 321967_._11_._peg_._1610

26. ATP:uridine 5'-phosphotransferase (rxn00709_c), EC 2.7.1.48
   ATP + Uridine <-> ADP + H+ + UMP  (cytosol)
   Genes: 321967_._11_._peg_._1650

27. GTP:cytidine 5'-phosphotransferase (rxn00369_c), EC 2.7.1.-, 2.7.1.48
   GTP + Cytidine <-> GDP + CMP + H+  (cytosol)
   Genes: 321967_._11_._peg_._1650

28. 2',3'-Cyclic CMP 3'-nucleotidohydrolase (rxn02762_c), EC 3.1.4.16
   H2O + 2',3'-Cyclic CMP -> H+ + 3'-CMP  (cytosol)
   Genes: 321967_._11_._peg_._1339

29. 2',3'-Cyclic UMP 3'-nucleotidohydrolase (rxn02522_c), EC 3.1.4.16
   H2O + 2',3'-Cyclic UMP -> H+ + 3'-UMP  (cytosol)
   Genes: 321967_._11_._peg_._1339

30. hydrogen-carbonate:L-glutamine amido-ligase (ADP-forming, carbamate-phosphorylating) (rxn00414_c), EC 6.3.5.5
   H2O + 2 ATP + L-Glutamine + H2CO3 -> 2 ADP + Phosphate + L-Glutamate + 2 H+ + Carbamoylphosphate  (cytosol)
   Genes: 321967_._11_._peg_._1432 and 321967_._11_._peg_._1433

31. Carbamoyl-phosphate:L-aspartate carbamoyltransferase (rxn01018_c), EC 2.1.3.2
   L-Aspartate + Carbamoylphosphate -> Phosphate + H+ + N-Carbamoyl-L-aspartate  (cytosol)
   Genes: 321967_._11_._peg_._1435

32. ATP:cytidine 5'-phosphotransferase (rxn00365_c), EC 2.7.1.-, 2.7.1.213, 2.7.1.48
   ATP + Cytidine <-> ADP + CMP + H+  (cytosol)
   Genes: 321967_._11_._peg_._1650

33. Deoxycytidine aminohydrolase (rxn01800_c), EC 3.5.4.14, 3.5.4.5
   H2O + H+ + Deoxycytidine -> NH3 + Deoxyuridine  (cytosol)
   Genes: 321967_._11_._peg_._1498 or 321967_._11_._peg_._1620

34. deoxyuridine:orthophosphate 2-deoxy-D-ribosyltransferase (rxn01799_c), EC 2.4.2.1, 2.4.2.23, 2.4.2.3
   Phosphate + Deoxyuridine <-> Uracil + deoxyribose-1-phosphate  (cytosol)
   Genes: 321967_._11_._peg_._302 or 321967_._11_._peg_._2168

35. uracil hydro-lyase (adding D-ribose 5-phosphate;pseudouridine-5'-phosphate-forming) (rxn00776_c), EC 3.2.-.-, 4.2.1.70
   Uracil + ribose-5-phosphate -> H2O + Pseudouridine 5'-phosphate  (cytosol)
   Genes: 321967_._11_._peg_._1351 and 321967_._11_._peg_._1438 and 321967_._11_._peg_._856

36. UMP:diphosphate phospho-alpha-D-ribosyltransferase (rxn00711_c), EC 2.4.2.9
   Uracil + PRPP -> PPi + H+ + UMP  (cytosol)
   Genes: 321967_._11_._peg_._1132 and 321967_._11_._peg_._1437

37. Uridine:phosphate alpha-D-ribosyltransferase (rxn01366_c), EC 2.4.2.2, 2.4.2.3
   Phosphate + Uridine <-> Uracil + Ribose 1-phosphate  (cytosol)
   Genes: 321967_._11_._peg_._2168 or 321967_._11_._peg_._2305

38. Cytidine:orthophosphate alpha-D-ribosyltransferase (rxn01648_c), EC 2.4.2.2
   Phosphate + Cytidine <-> Cytosine + Ribose 1-phosphate  (cytosol)
   Genes: 321967_._11_._peg_._2168

39. (S)-dihydroorotate:fumarate oxidoreductase (rxn01360_c), EC 1.3.3.1, 1.3.98.1
   O2 + S-Dihydroorotate -> H2O2 + Orotate  (cytosol)
   Genes: 321967_._11_._peg_._1711

40. Orotidine-5'-phosphate:diphosphate phospho-alpha-D-ribosyl-transferase (rxn01362_c), EC 2.4.2.10
   PRPP + Orotate -> PPi + H+ + Orotidylic acid  (cytosol)
   Genes: 321967_._11_._peg_._1429 or 321967_._11_._peg_._1729

41. orotidine-5'-phosphate carboxy-lyase (UMP-forming) (rxn00710_c), EC 4.1.1.23
   H+ + Orotidylic acid -> CO2 + UMP  (cytosol)
   Genes: 321967_._11_._peg_._1430

42. Cytidine aminohydrolase (rxn01368_c), EC 3.5.4.5
   H2O + H+ + Cytidine -> NH3 + Uridine  (cytosol)
   Genes: 321967_._11_._peg_._1498 or 321967_._11_._peg_._1620

43. ATP:UDP phosphotransferase (rxn00117_c), EC 2.7.4.6
   ATP + UDP <-> ADP + UTP  (cytosol)
   Genes: 321967_._11_._peg_._749

44. UTP:L-glutamine amido-ligase (ADP-forming) (rxn00412_c), EC 6.3.4.2
   H2O + ATP + L-Glutamine + UTP -> ADP + Phosphate + L-Glutamate + CTP + 2 H+  (cytosol)
   Genes: 321967_._11_._peg_._2512 or 321967_._11_._peg_._2755

45. UTP:cytidine 5'-phosphotransferase (rxn00368_c), EC 2.7.1.48
   UTP + Cytidine <-> UDP + CMP + H+  (cytosol)
   Genes: 321967_._11_._peg_._1650

Genes: 321967_._11_._peg_._1357, 321967_._11_._peg_._749, 321967_._11_._peg_._153, 321967_._11_._peg_._1430, 321967_._11_._peg_._1463, 321967_._11_._peg_._1429, 321967_._11_._peg_._1729, 321967_._11_._peg_._1434, 321967_._11_._peg_._1650, 321967_._11_._peg_._1339, 321967_._11_._peg_._1126, 321967_._11_._peg_._1127, 321967_._11_._peg_._1351, 321967_._11_._peg_._1438, 321967_._11_._peg_._856, 321967_._11_._peg_._1132, 321967_._11_._peg_._1437, 321967_._11_._peg_._2512, 321967_._11_._peg_._2755, 321967_._11_._peg_._1435, 321967_._11_._peg_._1432, 321967_._11_._peg_._1433, 321967_._11_._peg_._1498, 321967_._11_._peg_._2168, 321967_._11_._peg_._2305, 321967_._11_._peg_._1610, 321967_._11_._peg_._1620, 321967_._11_._peg_._1711, 321967_._11_._peg_._1449, 321967_._11_._peg_._1450, 321967_._11_._peg_._758, 321967_._11_._peg_._2436, 321967_._11_._peg_._302, 321967_._11_._peg_._2286, 321967_._11_._peg_._875, 321967_._11_._peg_._2222, 321967_._11_._peg_._826, 321967_._11_._peg_._919, 321967_._11_._peg_._1366